One subsystem of Path2Models BMID000000140453, a genome-scale metabolic model of Methanosarcina mazei (strain ATCC BAA-159 / DSM 3647 / Goe1 / Go1 / JCM 11833 / OCM 88): 2 reactions and 2 genes.
The model assigns no subsystems; reactions are grouped by the KEGG pathway of their KEGG reaction, so a group may be only a fragment of its pathway. Arrows are two-way because the pipeline did not curate directions.

- H(+) + CoA + (3S)-3-hydroxy-3-methylglutaryl-CoA(5-) <=> acetoacetyl-CoA(4-) + H2O + acetyl-CoA(4-) in the intracellular. acetyl-CoA:acetoacetyl-CoA C-acetyltransferase (thioester-hydrolysing, carboxymethyl-forming) (EC 2.3.3.10, 4.1.3.5), encoded by MM_RS04550 [MM_0871].
- CoA + acetoacetyl-CoA(4-) <=> 2 acetyl-CoA(4-) in the intracellular. Acetyl-CoA:acetyl-CoA C-acetyltransferase (EC 2.3.1.16, 2.3.1.9), encoded by MM_RS04545 [MM_0870].

Genes: MM_RS04545, MM_RS04550

Subsystem: Synthesis and degradation of ketone bodies